One subsystem of Path2Models BMID000000142686, a genome-scale metabolic model of Chlamydia trachomatis L2b/Ams5: 6 reactions and 7 genes.
The model assigns no subsystems; reactions are grouped by the KEGG pathway of their KEGG reaction, so a group may be only a fragment of its pathway. Arrows are two-way because the pipeline did not curate directions.

reaction | equation | compartment | EC | gene rule | PMID
ATP:D-fructose-6-phosphate 1-phosphotransferase | H(+) + D-fructofuranose 1,6-bisphosphate(4-) + ADP <=> ATP + beta-D-fructofuranose 6-phosphate(2-) | intracellular | 2.7.1.11 | L2BAMS5_00207 | -
diphosphate:D-fructose-6-phosphate 1-phosphotransferase | H(+) + D-fructofuranose 1,6-bisphosphate(4-) + phosphate <=> diphosphate(3-) + beta-D-fructofuranose 6-phosphate(2-) | intracellular | 2.7.1.90 | L2BAMS5_00209 or L2BAMS5_00207 or MetaCyc_GJU4_214_MONOMER or MetaCyc_GJU4_216_MONOMER | -
D-Fructose-1,6-bisphosphate 1-phosphohydrolase | H2O + D-fructofuranose 1,6-bisphosphate(4-) <=> beta-D-fructofuranose 6-phosphate(2-) + phosphate | intracellular | 3.1.3.11 | L2BAMS5_00207 | -
D-fructose-1,6-bisphosphate D-glyceraldehyde-3-phosphate-lyase (glycerone-phosphate-forming) | D-fructofuranose 1,6-bisphosphate(4-) <=> D-glyceraldehyde 3-phosphate + glycerone phosphate | intracellular | 4.1.2.13 | MetaCyc_GJU4_226_MONOMER | -
D-glyceraldehyde-3-phosphate aldose-ketose-isomerase | glycerone phosphate <=> D-glyceraldehyde 3-phosphate | intracellular | 5.3.1.1 | L2BAMS5_00338 or MetaCyc_GJU4_346_MONOMER | -
D-Fructose 1-phosphate D-glyceraldehyde-3-phosphate-lyase | D-glyceraldehyde + glycerone phosphate <=> D-fructofuranose 1-phosphate(2-) | intracellular | 4.1.2.13 | MetaCyc_GJU4_226_MONOMER | -

Subsystem: Fructose and mannose metabolism